Purine catabolism in Escherichia coli NC101
Subsystem of AGORA2 Escherichia coli NC101, a genome-scale metabolic model of Escherichia coli NC101, version 2.01. It holds 17 reactions and 28 genes.

- 5-amino-1-(5-phospho-D-ribosyl)imidazole-4-carboxylate + H+ => 5-amino-1-(5-phospho-D-ribosyl)imidazole + CO2 in the cytosol. 5aizc decarboxylase (EC 4.1.1.21), encoded by (ECNC101_RS18295 and ECNC101_RS18300) or ECNC101_RS18295 or ECNC101_RS18300. MetaNetX MNXR81638.
- 5-Hydroxyisourate + H2O <=> 5-Hydroxy-2-oxo-4-ureido-2,5-dihydro-1H-imidazole-5-carboxylate + H+ in the cytosol. 5-Hydroxyisourate amidohydrolase, encoded by WP_000126540.1 or ECNC101_RS13195.
- Adenosine + H2O + H+ => Inosine + Ammonium in the cytosol. Adenosine Deaminase (EC 3.5.4.4), encoded by WP_000567504.1 or ECNC101_RS16365. Rhea 24411; KEGG R01560; MetaNetX MNXR95432.
- Inosine + phosphate <=> Hypoxanthine + alpha-D-Ribose 1-phosphate in the cytosol. Purine-Nucleoside Phosphorylase (Inosine) (EC 2.4.2.1, 2.4.2.15), encoded by ECNC101_RS06680 or ECNC101_RS11195 or (WP_000283878.1 or WP_000224879.1). Rhea 27649; KEGG R01863; MetaNetX MNXR103347.
- Deoxyinosine + phosphate <=> 2-Deoxy-D-ribose 1-phosphate + Hypoxanthine in the cytosol. Purine-Nucleoside Phosphorylase (Deoxyinosine) (EC 2.4.2.1, 2.4.2.4), encoded by ECNC101_RS06680 or ECNC101_RS11195 or (WP_000283878.1 or WP_000224879.1). Rhea 27753; KEGG R02748; MetaNetX MNXR103348.
- 2-deoxyadenosine + phosphate <=> 2-Deoxy-D-ribose 1-phosphate + Adenine in the cytosol. Purine-Nucleoside Phosphorylase (Deoxyadenosine) (EC 2.4.2.1), encoded by ECNC101_RS06680 or ECNC101_RS11195 or (WP_000224879.1 or WP_000283878.1). Rhea 27745; KEGG R02557; MetaNetX MNXR103344.
- Deoxyguanosine + phosphate <=> 2-Deoxy-D-ribose 1-phosphate + Guanine in the cytosol. Purine-Nucleoside Phosphorylase (Deoxyguanosine) (EC 2.4.2.1, 2.4.2.4), encoded by ECNC101_RS06680 or ECNC101_RS11195 or (WP_000283878.1 or WP_000224879.1). Rhea 27741; KEGG R01969; MetaNetX MNXR103346.
- Guanine + H2O + H+ => Ammonium + Xanthine in the cytosol. Guanine Deaminase (EC 3.5.4.3), encoded by (ECNC101_RS22300 or WP_000012245.1) or (WP_000567504.1 or ECNC101_RS16365). Rhea 14668; KEGG R01676; MetaNetX MNXR100464.
- Diphosphate + Xanthosine 5-phosphate <=> 5-Phospho-alpha-D-ribose 1-diphosphate + Xanthine in the cytosol. Xanthine phosphoribosyltransferase, reversible (EC 2.4.2.22, 2.4.2.8), encoded by ECNC101_RS07400 or ECNC101_RS17040 or WP_001291991.1. MetaNetX MNXR70076.
- H2O + NAD+ + Xanthine => H+ + NADH + Urate in the cytosol. Xanthine:NAD+ Oxidoreductase (EC 1.17.1.4), encoded by ECNC101_RS22215 and ECNC101_RS22220 and ECNC101_RS22225. MetaNetX MNXR5348.
- Guanosine + phosphate <=> Guanine + alpha-D-Ribose 1-phosphate in the cytosol. Purine-Nucleoside Phosphorylase (Guanosine) (EC 2.4.2.1, 2.4.2.15), encoded by ECNC101_RS06680 or ECNC101_RS11195 or (WP_000224879.1 or WP_000283878.1). Rhea 13236; KEGG R02147; MetaNetX MNXR103345.
- Nebularine + phosphate <=> Purine + alpha-D-Ribose 1-phosphate in the cytosol. Purine nucleoside:orthophosphate ribosyltransferase, encoded by WP_000283878.1 or WP_000224879.1.
- Adenosine + H2O => Adenine + D-ribose in the cytosol. adenosine hydrolase (EC 3.2.2.8), encoded by ECNC101_RS06905 or ECNC101_RS10065. MetaNetX MNXR68287.
- Allantoin + H2O => allantoate + H+ in the cytosol. allantoinase (EC 3.5.2.5), encoded by ECNC101_RS18245. MetaNetX MNXR81659.
- H2O + IMP => Inosine + phosphate in the cytosol. 5-Nucleotidase (IMP) (EC 3.1.3.5, 3.1.3.99), encoded by ECNC101_RS18110 or ECNC101_RS14615 or ECNC101_RS14620 or ECNC101_RS14610. Rhea 27721; KEGG R01126; MetaNetX MNXR102030.
- NAD+ + (-)-Ureidoglycolate => H+ + NADH + Oxalureate in the cytosol. ureidoglycolate dehydrogenase (EC 1.1.1.154), encoded by (WP_000703882.1 or WP_000214539.1 or ECNC101_RS18270) or (ECNC101_RS18270 or WP_000214539.1 or WP_000703882.1). MetaNetX MNXR5296.
- NADP+ + (-)-Ureidoglycolate <=> H+ + NADPH + Oxalureate in the cytosol. (S)-urdglyc[c]:nad[c]P+ oxidoreductase (EC 1.1.1.154), encoded by (WP_000214539.1 or ECNC101_RS18270 or WP_000703882.1) or (WP_000214539.1 or ECNC101_RS18270 or WP_000703882.1). MetaNetX MNXR6856.